bin49.mdl (vicru93/Community-scale-metabolic-modelling-in-AD): Cofactor and Prosthetic Group Biosynthesis
Organism: an organism or community that the file does not name
8 reactions.
The model file names no subsystems; reactions are grouped by the subsystem or pathway that their identifiers have in BiGG, VMH, KEGG or MetaCyc, so a group may be only a fragment of its pathway.

1. O-Succinylbenzoyl-CoA 1,4-dihydroxy-2-naphthoate-lyase, EC 4.1.3.36
   Succinylbenzoyl-CoA -> CoA + 1-4-Dihydroxy-2-naphthoate  (cytosol)
   Rhea 15528; KEGG R04150; MetaNetX MNXR142018, MNXR102012

2. 2-octaprenyl-6-methoxyphenol hydroxylase (anaerobic)
   2-Octaprenyl-6-methoxyphenol + 3 H2O + 2 ATP + NAD -> 2-Octaprenyl-6-methoxy-1,4-benzoquinol + NADH + 2 ADP + 2 Phosphate + 3 H+  (cytosol)
   MetaNetX MNXR138672

3. protoporphyrinogen oxidase (anaerobic), EC 1.3.3.4
   ProtoporphyrinogenIX + 3 Fumarate -> 3 Succinate + Protoporphyrin  (cytosol)
   MetaNetX MNXR103130

4. S-adenosylmethione:2-demethylmenaquinone methyltransferase
   S-Adenosyl-L-methionine + 2-Demethylmenaquinone 8 -> S-Adenosyl-homocysteine + H+ + Menaquinone 8  (cytosol)
   MetaNetX MNXR95823

5. 2-Octaprenyl-3-methyl-6-methoxy-1,4-benzoquinol hydroxylase (anaerobic)
   2-Octaprenyl3-methyl-6-methoxy- 1,4-benzoquinol + 3 H2O + 2 ATP + NAD -> NADH + 2 ADP + 2 Phosphate + 3 H+ + 2-Octaprenyl-3-methyl-5-hydroxy-6-methoxy-1,4-benzoquinol  (cytosol)
   MetaNetX MNXR138670

6. 2-Octaprenylphenol hydroxylase (anaerobic)
   2-Octaprenylphenol + 3 H2O + 2 ATP + NAD -> 2-Octaprenyl-6-hydroxyphenol + NADH + 2 ADP + 2 Phosphate + 3 H+  (cytosol)
   MetaNetX MNXR102204

7. Pyridoxine 5'-phosphate synthase
   4-(Phosphonooxy)-threonine + NAD + 1-deoxy-D-xylulose5-phosphate -> 2 H2O + NADH + Phosphate + CO2 + H+ + Pyridoxine phosphate  (cytosol)
   MetaNetX MNXR102439

8. pyridoxine 5'-phosphate oxidase (anaerboic
   Pyridoxine phosphate + NAD -> NADH + Pyridoxal phosphate + H+  (cytosol)
   MetaNetX MNXR102437